# Biosynthesis of amino acids - Klebsiella pneumoniae 34618
KEGG pathway kpnu01230
Organism: Klebsiella pneumoniae 34618 (Prokaryotes > Bacteria > Enterobacteria > Klebsiella)
Genes are placed on KEGG's reference pathway by orthology. The organism may not use every step.
Class: Pathway map

This map presents a modular architecture of the biosynthesis pathways of twenty amino acids, which may be viewed as consisting of the core part and its extensions. The core part is the KEGG module for conversion of three-carbon compounds from glyceraldehyde-3P to pyruvate, together with the pathways around serine and glycine. This KEGG module is the most conserved one in the KEGG MODULE database and is found in almost all the completely sequenced genomes. The extensions are the pathways containing the reaction modules RM001, RM033, RM032, and RM002 for biosynthesis of branched-chain amino acids (left) and basic amino acids (bottom), and the pathways for biosynthesis of histidine and aromatic amino acids (top right). It is interesting to note that the so-called essential amino acids that cannot be synthesized in human and other organisms generally appear in these extensions. Furthermore, the bottom extension of basic amino acids appears to be most divergent containing multiple pathways for lysine biosynthesis and multiple gene sets for arginine biosynthesis.

[Valine/isoleucine biosynthesis, pyruvate => valine / 2-oxobutanoate => isoleucine (module M00019, complete in this genome)]
1) Pyruvate => (S)-2-Acetolactate. (S)-2-Acetolactate + CO2 <=> 2 Pyruvate (R00226, EC 2.2.1.6). Catalysed by acetolactate synthase I/II/III large subunit: LI86_00165, LI86_04295, LI86_05670, LI86_11070, LI86_22330, LI86_25945; acetolactate synthase I/III small subunit: LI86_00170, ilvH (LI86_22325); acetolactate synthase II small subunit: ilvM (LI86_25940).
2) (S)-2-Acetolactate <=> 3-Hydroxy-3-methyl-2-oxobutanoic acid (R05071, EC 1.1.1.86). Catalysed by ketol-acid reductoisomerase: LI86_25915.
3) 3-Hydroxy-3-methyl-2-oxobutanoic acid => (R)-2,3-Dihydroxy-3-methylbutanoate. (R)-2,3-Dihydroxy-3-methylbutanoate + NADP+ <=> 3-Hydroxy-3-methyl-2-oxobutanoic acid + NADPH + H+ (R04440, EC 1.1.1.86). Catalysed by ketol-acid reductoisomerase: LI86_25915.
- Alternative to steps 2-3: (S)-2-Acetolactate => (R)-2,3-Dihydroxy-3-methylbutanoate. (R)-2,3-Dihydroxy-3-methylbutanoate + NADP+ <=> (S)-2-Acetolactate + NADPH + H+ (R04439, EC 1.1.1.86). Catalysed by ketol-acid reductoisomerase: LI86_25915.
4) (R)-2,3-Dihydroxy-3-methylbutanoate => 3-Methyl-2-oxobutanoic acid. (R)-2,3-Dihydroxy-3-methylbutanoate <=> 3-Methyl-2-oxobutanoic acid + H2O (R04441, EC 4.2.1.9). Catalysed by dihydroxy-acid dehydratase: LI86_25930.
5) 3-Methyl-2-oxobutanoic acid <=> L-Valine. L-Valine + 2-Oxoglutarate <=> 3-Methyl-2-oxobutanoic acid + L-Glutamate (R01214, EC 2.6.1.42). Catalysed by branched-chain amino acid aminotransferase: LI86_25935.
6) New starting compound: 2-Oxobutanoate => (S)-2-Aceto-2-hydroxybutanoate. Pyruvate + 2-Oxobutanoate <=> (S)-2-Aceto-2-hydroxybutanoate + CO2 (R08648, EC 2.2.1.6). Catalysed by acetolactate synthase I/II/III large subunit: LI86_00165, LI86_04295, LI86_05670, LI86_11070, LI86_22330, LI86_25945; acetolactate synthase I/III small subunit: LI86_00170, ilvH; acetolactate synthase II small subunit: ilvM.
7) (S)-2-Aceto-2-hydroxybutanoate <=> (R)-3-Hydroxy-3-methyl-2-oxopentanoate (R05069, EC 1.1.1.86). Catalysed by ketol-acid reductoisomerase: LI86_25915.
8) (R)-3-Hydroxy-3-methyl-2-oxopentanoate => (R)-2,3-Dihydroxy-3-methylpentanoate. (R)-2,3-Dihydroxy-3-methylpentanoate + NADP+ <=> (R)-3-Hydroxy-3-methyl-2-oxopentanoate + NADPH + H+ (R05068, EC 1.1.1.86). Catalysed by ketol-acid reductoisomerase: LI86_25915.
9) (R)-2,3-Dihydroxy-3-methylpentanoate => (S)-3-Methyl-2-oxopentanoic acid. (R)-2,3-Dihydroxy-3-methylpentanoate <=> (S)-3-Methyl-2-oxopentanoic acid + H2O (R05070, EC 4.2.1.9). Catalysed by dihydroxy-acid dehydratase: LI86_25930.
10) (S)-3-Methyl-2-oxopentanoic acid <=> L-Isoleucine. L-Isoleucine + 2-Oxoglutarate <=> (S)-3-Methyl-2-oxopentanoic acid + L-Glutamate (R02199, EC 2.6.1.42). Catalysed by branched-chain amino acid aminotransferase: LI86_25935.

[Lysine biosynthesis, succinyl-DAP pathway, aspartate => lysine (module M00016, complete in this genome)]
1) L-Aspartate => 4-Phospho-L-aspartate. ATP + L-Aspartate <=> ADP + 4-Phospho-L-aspartate (R00480, EC 2.7.2.4). Catalysed by aspartate kinase: LI86_25195; bifunctional aspartokinase / homoserine dehydrogenase 1: thrA (LI86_22765); bifunctional aspartokinase / homoserine dehydrogenase 2: metL (LI86_26115).
2) 4-Phospho-L-aspartate => L-Aspartate 4-semialdehyde. L-Aspartate 4-semialdehyde + Orthophosphate + NADP+ <=> 4-Phospho-L-aspartate + NADPH + H+ (R02291, EC 1.2.1.11). Catalysed by aspartate-semialdehyde dehydrogenase: LI86_01620, LI86_12590.
3) L-Aspartate 4-semialdehyde => (2S,4S)-4-Hydroxy-2,3,4,5-tetrahydrodipicolinate. L-Aspartate 4-semialdehyde + Pyruvate <=> (2S,4S)-4-Hydroxy-2,3,4,5-tetrahydrodipicolinate + H2O (R10147, EC 4.3.3.7). Catalysed by 4-hydroxy-tetrahydrodipicolinate synthase: LI86_06975, LI86_09215, LI86_13375.
4) (2S,4S)-4-Hydroxy-2,3,4,5-tetrahydrodipicolinate => 2,3,4,5-Tetrahydrodipicolinate. 2,3,4,5-Tetrahydrodipicolinate + NAD+ + H2O <=> (2S,4S)-4-Hydroxy-2,3,4,5-tetrahydrodipicolinate + NADH + H+ (R04198, EC 1.17.1.8). Catalysed by 4-hydroxy-tetrahydrodipicolinate reductase: LI86_22575. Alternatively: 2,3,4,5-Tetrahydrodipicolinate + NADP+ + H2O <=> (2S,4S)-4-Hydroxy-2,3,4,5-tetrahydrodipicolinate + NADPH + H+ (R04199, EC 1.17.1.8). Catalysed by 4-hydroxy-tetrahydrodipicolinate reductase: LI86_22575.
5) 2,3,4,5-Tetrahydrodipicolinate => N-Succinyl-2-L-amino-6-oxoheptanedioate. Succinyl-CoA + 2,3,4,5-Tetrahydrodipicolinate + H2O <=> CoA + N-Succinyl-2-L-amino-6-oxoheptanedioate (R04365, EC 2.3.1.117). Catalysed by 2,3,4,5-tetrahydropyridine-2,6-dicarboxylate N-succinyltransferase: dapD (LI86_21790).
6) N-Succinyl-2-L-amino-6-oxoheptanedioate => N-Succinyl-LL-2,6-diaminoheptanedioate. N-Succinyl-LL-2,6-diaminoheptanedioate + 2-Oxoglutarate <=> N-Succinyl-2-L-amino-6-oxoheptanedioate + L-Glutamate (R04475, EC 2.6.1.17). Catalysed by acetylornithine/N-succinyldiaminopimelate aminotransferase: argD (LI86_01905).
7) N-Succinyl-LL-2,6-diaminoheptanedioate => LL-2,6-Diaminoheptanedioate. N-Succinyl-LL-2,6-diaminoheptanedioate + H2O <=> Succinate + LL-2,6-Diaminoheptanedioate (R02734, EC 3.5.1.18). Catalysed by succinyl-diaminopimelate desuccinylase: LI86_07010, LI86_12795.
8) LL-2,6-Diaminoheptanedioate <=> meso-2,6-Diaminoheptanedioate (R02735, EC 5.1.1.7). Catalysed by diaminopimelate epimerase: dapF (LI86_25730).
9) meso-2,6-Diaminoheptanedioate => L-Lysine. meso-2,6-Diaminoheptanedioate <=> L-Lysine + CO2 (R00451, EC 4.1.1.20). Catalysed by diaminopimelate decarboxylase: LI86_04865.

[Methionine biosynthesis, aspartate => homoserine => methionine (module M00017, complete in this genome)]
1) L-Aspartate => 4-Phospho-L-aspartate. Reaction R00480 (LI86_25195, thrA, metL), as in step 1 of module M00016.
2) 4-Phospho-L-aspartate => L-Aspartate 4-semialdehyde. Reaction R02291 (LI86_01620, LI86_12590), as in step 2 of module M00016.
3) L-Aspartate 4-semialdehyde => L-Homoserine. L-Homoserine + NAD+ <=> L-Aspartate 4-semialdehyde + NADH + H+ (R01773, EC 1.1.1.3). Catalysed by bifunctional aspartokinase / homoserine dehydrogenase 1: thrA; bifunctional aspartokinase / homoserine dehydrogenase 2: metL. Alternatively: L-Homoserine + NADP+ <=> L-Aspartate 4-semialdehyde + NADPH + H+ (R01775, EC 1.1.1.3). Catalysed by bifunctional aspartokinase / homoserine dehydrogenase 1: thrA; bifunctional aspartokinase / homoserine dehydrogenase 2: metL.
4) L-Homoserine => O-Succinyl-L-homoserine. Succinyl-CoA + L-Homoserine <=> CoA + O-Succinyl-L-homoserine (R01777, EC 2.3.1.46). Catalysed by homoserine O-succinyltransferase/O-acetyltransferase: LI86_25285.
5) O-Succinyl-L-homoserine => L-Cystathionine. O-Succinyl-L-homoserine + L-Cysteine <=> L-Cystathionine + Succinate (R03260, EC 2.5.1.48). Catalysed by cystathionine gamma-synthase: LI86_26120.
6) From the product of step 3: L-Homoserine => O-Phospho-L-homoserine. ATP + L-Homoserine <=> ADP + O-Phospho-L-homoserine (R01771, EC 2.7.1.39). Catalysed by homoserine kinase: LI86_22760.
7) O-Phospho-L-homoserine => L-Cystathionine. Reaction R13363. No gene is listed for this step.
8) L-Cystathionine => L-Homocysteine. L-Cystathionine + H2O <=> L-Homocysteine + Ammonia + Pyruvate (R01286, EC 4.4.1.13). Catalysed by cysteine-S-conjugate beta-lyase: LI86_03645; cysteine-S-conjugate beta-lyase: LI86_14060.
9) L-Homocysteine => L-Methionine. 5-Methyltetrahydrofolate + L-Homocysteine <=> Tetrahydrofolate + L-Methionine (R00946, EC 2.1.1.13). Catalysed by 5-methyltetrahydrofolate--homocysteine methyltransferase: metH (LI86_25260). Alternatively: 5-Methyltetrahydropteroyltri-L-glutamate + L-Homocysteine <=> Tetrahydropteroyltri-L-glutamate + L-Methionine (R04405, EC 2.1.1.14). Catalysed by 5-methyltetrahydropteroyltriglutamate--homocysteine methyltransferase: LI86_10590, LI86_25640.

[Histidine biosynthesis, PRPP => histidine (module M00026, complete in this genome)]
1) 5-Phospho-alpha-D-ribose 1-diphosphate => 1-(5-Phospho-D-ribosyl)-ATP. 1-(5-Phospho-D-ribosyl)-ATP + Diphosphate <=> ATP + 5-Phospho-alpha-D-ribose 1-diphosphate (R01071, EC 2.4.2.17). Catalysed by ATP phosphoribosyltransferase: hisG (LI86_08715).
2) 1-(5-Phospho-D-ribosyl)-ATP => Phosphoribosyl-AMP. 1-(5-Phospho-D-ribosyl)-ATP + H2O <=> Phosphoribosyl-AMP + Diphosphate (R04035, EC 3.6.1.31). Catalysed by phosphoribosyl-AMP cyclohydrolase / phosphoribosyl-ATP pyrophosphohydrolase: LI86_08680.
3) Phosphoribosyl-AMP => 5-(5-Phospho-D-ribosylaminoformimino)-1-(5-phosphoribosyl)-imidazole-4-carboxamide. Phosphoribosyl-AMP + H2O <=> 5-(5-Phospho-D-ribosylaminoformimino)-1-(5-phosphoribosyl)-imidazole-4-carboxamide (R04037, EC 3.5.4.19). Catalysed by phosphoribosyl-AMP cyclohydrolase / phosphoribosyl-ATP pyrophosphohydrolase: LI86_08680.
4) 5-(5-Phospho-D-ribosylaminoformimino)-1-(5-phosphoribosyl)-imidazole-4-carboxamide <=> N-(5'-Phospho-D-1'-ribulosylformimino)-5-amino-1-(5''-phospho-D-ribosyl)-4-imidazolecarboxamide (R04640, EC 5.3.1.16). Catalysed by phosphoribosylformimino-5-aminoimidazole carboxamide ribotide isomerase: LI86_08690.
5) N-(5'-Phospho-D-1'-ribulosylformimino)-5-amino-1-(5''-phospho-D-ribosyl)-4-imidazolecarboxamide => D-erythro-1-(Imidazol-4-yl)glycerol 3-phosphate. N-(5'-Phospho-D-1'-ribulosylformimino)-5-amino-1-(5''-phospho-D-ribosyl)-4-imidazolecarboxamide + L-Glutamine <=> D-erythro-1-(Imidazol-4-yl)glycerol 3-phosphate + 1-(5'-Phosphoribosyl)-5-amino-4-imidazolecarboxamide + L-Glutamate (R04558, EC 4.3.2.10). Catalysed by imidazole glycerol-phosphate synthase subunit HisF: LI86_08685; imidazole glycerol-phosphate synthase subunit HisH: hisH (LI86_08695).
6) D-erythro-1-(Imidazol-4-yl)glycerol 3-phosphate => 3-(Imidazol-4-yl)-2-oxopropyl phosphate. D-erythro-1-(Imidazol-4-yl)glycerol 3-phosphate <=> 3-(Imidazol-4-yl)-2-oxopropyl phosphate + H2O (R03457, EC 4.2.1.19). Catalysed by imidazoleglycerol-phosphate dehydratase / histidinol-phosphatase: LI86_08700.
7) 3-(Imidazol-4-yl)-2-oxopropyl phosphate => L-Histidinol phosphate. L-Histidinol phosphate + 2-Oxoglutarate <=> 3-(Imidazol-4-yl)-2-oxopropyl phosphate + L-Glutamate (R03243, EC 2.6.1.9). Catalysed by histidinol-phosphate aminotransferase: LI86_08705.
8) L-Histidinol phosphate => L-Histidinol. L-Histidinol phosphate + H2O <=> L-Histidinol + Orthophosphate (R03013, EC 3.1.3.15). Catalysed by imidazoleglycerol-phosphate dehydratase / histidinol-phosphatase: LI86_08700.
9) L-Histidinol => L-Histidinal. L-Histidinol + NAD+ <=> L-Histidinal + NADH + H+ (R03012, EC 1.1.1.23). Catalysed by histidinol dehydrogenase: hisD (LI86_08710).
10) L-Histidinal => L-Histidine. L-Histidinal + H2O + NAD+ <=> L-Histidine + NADH + H+ (R01163, EC 1.1.1.23). Catalysed by histidinol dehydrogenase: hisD.

[Shikimate pathway, phosphoenolpyruvate + erythrose-4P => chorismate (module M00022, complete in this genome)]
1) Phosphoenolpyruvate + D-Erythrose 4-phosphate => 2-Dehydro-3-deoxy-D-arabino-heptonate 7-phosphate. Phosphoenolpyruvate + D-Erythrose 4-phosphate + H2O <=> 2-Dehydro-3-deoxy-D-arabino-heptonate 7-phosphate + Orthophosphate (R01826, EC 2.5.1.54). Catalysed by 3-deoxy-7-phosphoheptulonate synthase: LI86_06415, LI86_10535, LI86_18270.
2) 2-Dehydro-3-deoxy-D-arabino-heptonate 7-phosphate => 3-Dehydroquinate. 2-Dehydro-3-deoxy-D-arabino-heptonate 7-phosphate <=> 3-Dehydroquinate + Orthophosphate (R03083, EC 4.2.3.4). Catalysed by 3-dehydroquinate synthase: aroB (LI86_01825).
3) 3-Dehydroquinate => 3-Dehydroshikimate. 3-Dehydroquinate <=> 3-Dehydroshikimate + H2O (R03084, EC 4.2.1.10). Catalysed by 3-dehydroquinate dehydratase I: LI86_22380; 3-dehydroquinate dehydratase II: LI86_02440.
4) 3-Dehydroshikimate => Shikimate. Shikimate + NADP+ <=> 3-Dehydroshikimate + NADPH + H+ (R02413, EC 1.1.1.25). Catalysed by shikimate dehydrogenase: LI86_02225.
5) Shikimate => Shikimate 3-phosphate. ATP + Shikimate <=> ADP + Shikimate 3-phosphate (R02412, EC 2.7.1.71). Catalysed by shikimate kinase: aroK (LI86_01820), LI86_20955.
6) Shikimate 3-phosphate => 5-O-(1-Carboxyvinyl)-3-phosphoshikimate. Phosphoenolpyruvate + Shikimate 3-phosphate <=> Orthophosphate + 5-O-(1-Carboxyvinyl)-3-phosphoshikimate (R03460, EC 2.5.1.19). Catalysed by 3-phosphoshikimate 1-carboxyvinyltransferase: LI86_17355.
7) 5-O-(1-Carboxyvinyl)-3-phosphoshikimate => Chorismate. 5-O-(1-Carboxyvinyl)-3-phosphoshikimate <=> Chorismate + Orthophosphate (R01714, EC 4.2.3.5). Catalysed by chorismate synthase: LI86_07470.

[Tryptophan biosynthesis, chorismate => tryptophan (module M00023, complete in this genome)]
1) Chorismate => Anthranilate. Chorismate + Ammonia <=> Anthranilate + Pyruvate + H2O (R00985, EC 4.1.3.27). Catalysed by anthranilate synthase component I: LI86_15690; anthranilate synthase/phosphoribosyltransferase: LI86_15695. Alternatively: Chorismate + L-Glutamine <=> Anthranilate + Pyruvate + L-Glutamate (R00986, EC 4.1.3.27). Catalysed by anthranilate synthase component I: LI86_15690; anthranilate synthase/phosphoribosyltransferase: LI86_15695.
2) Anthranilate => N-(5-Phospho-D-ribosyl)anthranilate. N-(5-Phospho-D-ribosyl)anthranilate + Diphosphate <=> Anthranilate + 5-Phospho-alpha-D-ribose 1-diphosphate (R01073, EC 2.4.2.18). Catalysed by anthranilate synthase/phosphoribosyltransferase: LI86_15695.
3) N-(5-Phospho-D-ribosyl)anthranilate <=> 1-(2-Carboxyphenylamino)-1-deoxy-D-ribulose 5-phosphate (R03509, EC 5.3.1.24). Catalysed by indole-3-glycerol phosphate synthase / phosphoribosylanthranilate isomerase: LI86_15700.
4) 1-(2-Carboxyphenylamino)-1-deoxy-D-ribulose 5-phosphate => Indoleglycerol phosphate. 1-(2-Carboxyphenylamino)-1-deoxy-D-ribulose 5-phosphate <=> Indoleglycerol phosphate + CO2 + H2O (R03508, EC 4.1.1.48). Catalysed by indole-3-glycerol phosphate synthase / phosphoribosylanthranilate isomerase: LI86_15700.
5) Indoleglycerol phosphate => L-Tryptophan. L-Serine + Indoleglycerol phosphate <=> L-Tryptophan + D-Glyceraldehyde 3-phosphate + H2O (R02722, EC 4.2.1.20). Catalysed by tryptophan synthase alpha chain: LI86_15710; tryptophan synthase beta chain: LI86_15705.

[Glycolysis, core module involving three-carbon compounds (module M00002, complete in this genome)]
1) Glycerone phosphate <=> D-Glyceraldehyde 3-phosphate. D-Glyceraldehyde 3-phosphate <=> Glycerone phosphate (R01015, EC 5.3.1.1). Catalysed by triosephosphate isomerase (TIM): LI86_00540.
2) D-Glyceraldehyde 3-phosphate <=> 3-Phospho-D-glyceroyl phosphate. D-Glyceraldehyde 3-phosphate + Orthophosphate + NAD+ <=> 3-Phospho-D-glyceroyl phosphate + NADH + H+ (R01061, EC 1.2.1.12). Catalysed by glyceraldehyde 3-phosphate dehydrogenase (phosphorylating): LI86_12930, LI86_14105, LI86_16085.
3) 3-Phospho-D-glyceroyl phosphate <=> 3-Phospho-D-glycerate. ATP + 3-Phospho-D-glycerate <=> ADP + 3-Phospho-D-glyceroyl phosphate (R01512, EC 2.7.2.3). Catalysed by phosphoglycerate kinase: LI86_04320.
4) 3-Phospho-D-glycerate <=> 2-Phospho-D-glycerate. 2-Phospho-D-glycerate <=> 3-Phospho-D-glycerate (R01518, EC 5.4.2.11, 5.4.2.12). Catalysed by 2,3-bisphosphoglycerate-dependent phosphoglycerate mutase: gpmA (LI86_18265); 2,3-bisphosphoglycerate-independent phosphoglycerate mutase: LI86_00785; 2,3-bisphosphoglycerate-dependent phosphoglycerate mutase: LI86_22810.
5) 2-Phospho-D-glycerate <=> Phosphoenolpyruvate. 2-Phospho-D-glycerate <=> Phosphoenolpyruvate + H2O (R00658, EC 4.2.1.11). Catalysed by enolase 1/2/3: eno (LI86_05470).
6) Phosphoenolpyruvate => Pyruvate. ATP + Pyruvate <=> ADP + Phosphoenolpyruvate (R00200, EC 2.7.1.40). Catalysed by pyruvate kinase: LI86_09410, LI86_10705.

[Ornithine biosynthesis, glutamate => ornithine (module M00028, complete in this genome)]
1) L-Glutamate => N-Acetyl-L-glutamate. Acetyl-CoA + L-Glutamate <=> CoA + N-Acetyl-L-glutamate (R00259, EC 2.3.1.1). Catalysed by amino-acid N-acetyltransferase: LI86_05005.
2) N-Acetyl-L-glutamate => N-Acetyl-L-glutamate 5-phosphate. ATP + N-Acetyl-L-glutamate <=> ADP + N-Acetyl-L-glutamate 5-phosphate (R02649, EC 2.7.2.8). Catalysed by acetylglutamate kinase: LI86_26045.
3) N-Acetyl-L-glutamate 5-phosphate => N-Acetyl-L-glutamate 5-semialdehyde. N-Acetyl-L-glutamate 5-semialdehyde + Orthophosphate + NADP+ <=> N-Acetyl-L-glutamate 5-phosphate + NADPH + H+ (R03443, EC 1.2.1.38). Catalysed by N-acetyl-gamma-glutamyl-phosphate reductase: LI86_26050.
4) N-Acetyl-L-glutamate 5-semialdehyde => N-Acetylornithine. N-Acetylornithine + 2-Oxoglutarate <=> N-Acetyl-L-glutamate 5-semialdehyde + L-Glutamate (R02283, EC 2.6.1.11). Catalysed by acetylornithine/N-succinyldiaminopimelate aminotransferase: argD.
5) N-Acetylornithine => L-Ornithine. N-Acetylornithine + H2O <=> Acetate + L-Ornithine (R00669, EC 3.5.1.16). Catalysed by acetylornithine deacetylase: LI86_26055.

[Pentose phosphate pathway, non-oxidative phase, fructose-6P => ribose-5P (module M00007, complete in this genome)]
1) D-Fructose 6-phosphate + D-Glyceraldehyde 3-phosphate <=> D-Erythrose 4-phosphate + D-Xylulose 5-phosphate (R01067, EC 2.2.1.1). Catalysed by transketolase: LI86_04310, LI86_07040, LI86_17940, LI86_17945, LI86_19105, LI86_19110.
2) D-Erythrose 4-phosphate + D-Fructose 6-phosphate <=> Sedoheptulose 7-phosphate + D-Glyceraldehyde 3-phosphate. Sedoheptulose 7-phosphate + D-Glyceraldehyde 3-phosphate <=> D-Erythrose 4-phosphate + D-Fructose 6-phosphate (R08575, EC 2.2.1.2). Catalysed by transaldolase: LI86_07045, LI86_22735.
3) Sedoheptulose 7-phosphate + D-Glyceraldehyde 3-phosphate <=> D-Ribose 5-phosphate + D-Xylulose 5-phosphate (R01641, EC 2.2.1.1). Catalysed by transketolase: LI86_04310, LI86_07040, LI86_17940, LI86_17945, LI86_19105, LI86_19110.
4) D-Xylulose 5-phosphate <=> D-Ribulose 5-phosphate. D-Ribulose 5-phosphate <=> D-Xylulose 5-phosphate (R01529, EC 5.1.3.1). Catalysed by ribulose-phosphate 3-epimerase: LI86_01840.
5) D-Ribulose 5-phosphate <=> D-Ribose 5-phosphate. D-Ribose 5-phosphate <=> D-Ribulose 5-phosphate (R01056, EC 5.3.1.6). Catalysed by ribose 5-phosphate isomerase A: LI86_04355.

[Serine biosynthesis, glycerate-3P => serine (module M00020, complete in this genome)]
1) 3-Phospho-D-glycerate <=> 3-Phosphonooxypyruvate. 3-Phospho-D-glycerate + NAD+ <=> 3-Phosphonooxypyruvate + NADH + H+ (R01513, EC 1.1.1.95). Catalysed by D-3-phosphoglycerate dehydrogenase / 2-oxoglutarate reductase: LI86_04365, LI86_18920, LI86_21365.
2) 3-Phosphonooxypyruvate <=> O-Phospho-L-serine. O-Phospho-L-serine + 2-Oxoglutarate <=> 3-Phosphonooxypyruvate + L-Glutamate (R04173, EC 2.6.1.52). Catalysed by phosphoserine aminotransferase: LI86_17360.
3) O-Phospho-L-serine => L-Serine. O-Phospho-L-serine + H2O <=> L-Serine + Orthophosphate (R00582, EC 3.1.3.3). Catalysed by phosphoserine phosphatase: serB (LI86_22845).

[Phenylalanine biosynthesis, chorismate => phenylpyruvate => phenylalanine (module M00024, complete in this genome)]
1) Chorismate <=> Prephenate (R01715, EC 5.4.99.5). Catalysed by chorismate mutase / prephenate dehydratase: pheA (LI86_06430); chorismate mutase / prephenate dehydrogenase: tyrA (LI86_06420).
2) Prephenate => Phenylpyruvate. Prephenate <=> Phenylpyruvate + H2O + CO2 (R01373, EC 4.2.1.51, 4.2.1.91). Catalysed by cyclohexadienyl dehydratase: LI86_06220; chorismate mutase / prephenate dehydratase: pheA.
3) Phenylpyruvate => L-Phenylalanine. L-Phenylalanine + 2-Oxoglutarate <=> Phenylpyruvate + L-Glutamate (R00694, EC 2.6.1.1, 2.6.1.57, 2.6.1.9). Catalysed by aspartate aminotransferase: LI86_17260; histidinol-phosphate aminotransferase: LI86_08705; aromatic-amino-acid transaminase: LI86_14420, LI86_25035.

[Tyrosine biosynthesis, chorismate => HPP => tyrosine (module M00025, complete in this genome)]
1) Chorismate => Prephenate. Reaction R01715 (pheA, tyrA), as in step 1 of module M00024.
2) Prephenate => 3-(4-Hydroxyphenyl)pyruvate. Prephenate + NAD+ <=> 3-(4-Hydroxyphenyl)pyruvate + CO2 + NADH + H+ (R01728, EC 1.3.1.12). Catalysed by chorismate mutase / prephenate dehydrogenase: tyrA.
3) 3-(4-Hydroxyphenyl)pyruvate => L-Tyrosine. L-Tyrosine + 2-Oxoglutarate <=> 3-(4-Hydroxyphenyl)pyruvate + L-Glutamate (R00734, EC 2.6.1.1, 2.6.1.57, 2.6.1.9). Catalysed by aspartate aminotransferase: LI86_17260; histidinol-phosphate aminotransferase: LI86_08705; aromatic-amino-acid transaminase: LI86_14420, LI86_25035.

[Citrate cycle, first carbon oxidation, oxaloacetate => 2-oxoglutarate (module M00010, complete in this genome)]
1) Oxaloacetate + Acetyl-CoA => Citrate. Citrate + CoA <=> Acetyl-CoA + H2O + Oxaloacetate (R00351, EC 2.3.3.1). Catalysed by citrate synthase: gltA (LI86_18435), gltA (LI86_19785).
2) Citrate => Isocitrate. Citrate <=> cis-Aconitate + H2O (R01325, EC 4.2.1.3). Catalysed by aconitate hydratase: LI86_15610; aconitate hydratase 2 / 2-methylisocitrate dehydratase: LI86_22105. Then: Isocitrate <=> cis-Aconitate + H2O (R01900, EC 4.2.1.3). Catalysed by aconitate hydratase: LI86_15610; aconitate hydratase 2 / 2-methylisocitrate dehydratase: LI86_22105. Alternatively: Citrate <=> Isocitrate (R01324, EC 4.2.1.3). Catalysed by aconitate hydratase: LI86_15610; aconitate hydratase 2 / 2-methylisocitrate dehydratase: LI86_22105.
3) Isocitrate => 2-Oxoglutarate. Isocitrate + NADP+ <=> Oxalosuccinate + NADPH + H+ (R01899, EC 1.1.1.42). Catalysed by isocitrate dehydrogenase: LI86_16375. Then: Oxalosuccinate <=> 2-Oxoglutarate + CO2 (R00268, EC 1.1.1.42). Catalysed by isocitrate dehydrogenase: LI86_16375. Alternatively: Isocitrate + NADP+ <=> 2-Oxoglutarate + CO2 + NADPH + H+ (R00267, EC 1.1.1.42). Catalysed by isocitrate dehydrogenase: LI86_16375.

[Proline biosynthesis, glutamate => proline (module M00015, complete in this genome)]
1) L-Glutamate => L-Glutamyl 5-phosphate. ATP + L-Glutamate <=> ADP + L-Glutamyl 5-phosphate (R00239, EC 2.7.2.11). Catalysed by glutamate 5-kinase: LI86_21230.
2) L-Glutamyl 5-phosphate => L-Glutamate 5-semialdehyde. L-Glutamate 5-semialdehyde + Orthophosphate + NADP+ <=> L-Glutamyl 5-phosphate + NADPH + H+ (R03313, EC 1.2.1.41). Catalysed by glutamate-5-semialdehyde dehydrogenase: LI86_21235.
3) L-Glutamate 5-semialdehyde => (S)-1-Pyrroline-5-carboxylate. L-Glutamate 5-semialdehyde <=> (S)-1-Pyrroline-5-carboxylate + H2O (R03314). Non-enzymatic.
4) (S)-1-Pyrroline-5-carboxylate => L-Proline. L-Proline + NADP+ <=> (S)-1-Pyrroline-5-carboxylate + NADPH + H+ (R01251, EC 1.5.1.2). Catalysed by pyrroline-5-carboxylate reductase: LI86_20970.

[Arginine biosynthesis, ornithine => arginine (module M00844, complete in this genome)]
1) Carbamoyl phosphate + L-Ornithine => L-Citrulline. Carbamoyl phosphate + L-Ornithine <=> Orthophosphate + L-Citrulline (R01398, EC 2.1.3.3). Catalysed by ornithine carbamoyltransferase: LI86_23810.
2) L-Citrulline + L-Aspartate => N-(L-Arginino)succinate. ATP + L-Citrulline + L-Aspartate <=> AMP + Diphosphate + N-(L-Arginino)succinate (R01954, EC 6.3.4.5). Catalysed by argininosuccinate synthase: LI86_02820.
3) N-(L-Arginino)succinate => L-Arginine + Fumarate. N-(L-Arginino)succinate <=> Fumarate + L-Arginine (R01086, EC 4.3.2.1). Catalysed by argininosuccinate lyase: LI86_26040.

[Cysteine biosynthesis, serine => cysteine (module M00021, complete in this genome)]
1) L-Serine => O-Acetyl-L-serine. L-Serine + Acetyl-CoA <=> O-Acetyl-L-serine + CoA (R00586, EC 2.3.1.30). Catalysed by serine O-acetyltransferase: cysE (LI86_00810).
2) O-Acetyl-L-serine + Hydrogen sulfide => L-Cysteine. O-Acetyl-L-serine + Hydrogen sulfide <=> L-Cysteine + Acetate (R00897, EC 2.5.1.47). Catalysed by cysteine synthase: LI86_07245, LI86_20560.

[Cysteine biosynthesis, homocysteine + serine => cysteine (module M00338, complete in this genome)]
1) L-Serine + L-Homocysteine => L-Cystathionine. L-Serine + L-Homocysteine <=> L-Cystathionine + H2O (R01290, EC 4.2.1.22). Catalysed by cystathionine beta-synthase: LI86_03740.
2) L-Cystathionine => L-Cysteine. L-Cystathionine + H2O <=> L-Cysteine + Ammonia + 2-Oxobutanoate (R01001, EC 4.4.1.1). Catalysed by cystathionine gamma-lyase: LI86_03735.

[Cysteine biosynthesis, methionine => cysteine (module M00609, partly present)]
1) L-Methionine => S-Adenosyl-L-methionine. Orthophosphate + Diphosphate + S-Adenosyl-L-methionine <=> ATP + L-Methionine + H2O (R00177, EC 2.5.1.6). Catalysed by S-adenosylmethionine synthetase: LI86_04205.
2) S-Adenosyl-L-methionine => S-Adenosyl-L-homocysteine. Reaction R10404. No gene is listed for this step.
3) S-Adenosyl-L-homocysteine => S-Ribosyl-L-homocysteine. S-Adenosyl-L-homocysteine + H2O <=> S-Ribosyl-L-homocysteine + Adenine (R00194, EC 3.2.2.9). Catalysed by adenosylhomocysteine nucleosidase: LI86_21815.
4) S-Ribosyl-L-homocysteine => L-Homocysteine. S-Ribosyl-L-homocysteine <=> (S)-4,5-Dihydroxypentane-2,3-dione + L-Homocysteine (R01291, EC 4.4.1.21). Catalysed by S-ribosylhomocysteine lyase: LI86_06015.
5) L-Homocysteine => L-Cystathionine. Reaction R10305. No gene is listed for this step.
6) L-Cystathionine => L-Cysteine. Reaction R01001 (LI86_03735), as in step 2 of module M00338.

[Isoleucine biosynthesis, pyruvate => 2-oxobutanoate (module M00535, partly present)]
1) Pyruvate => (R)-2-Methylmalate. Reaction R07399. No gene is listed for this step.
2) (R)-2-Methylmalate => 2-Methylmaleate. (R)-2-Methylmalate <=> 2-Methylmaleate + H2O (R03896, EC 4.2.1.35). Catalysed by 3-isopropylmalate/(R)-2-methylmalate dehydratase large subunit: LI86_22355; 3-isopropylmalate/(R)-2-methylmalate dehydratase small subunit: leuD (LI86_22360).
3) 2-Methylmaleate => D-erythro-3-Methylmalate. 2-Methylmaleate + H2O <=> D-erythro-3-Methylmalate (R03898, EC 4.2.1.35). Catalysed by 3-isopropylmalate/(R)-2-methylmalate dehydratase large subunit: LI86_22355; 3-isopropylmalate/(R)-2-methylmalate dehydratase small subunit: leuD.
4) D-erythro-3-Methylmalate => 2-Oxobutanoate. 2-Oxobutanoate + CO2 + NADH + H+ <=> D-erythro-3-Methylmalate + NAD+ (R00994, EC 1.1.1.85). Catalysed by 3-isopropylmalate dehydrogenase: LI86_22350.

[Formaldehyde assimilation, ribulose monophosphate pathway (module M00345, partly present)]
1) D-Ribulose 5-phosphate + Formaldehyde <=> D-arabino-Hex-3-ulose 6-phosphate. Reaction R05338. No gene is listed for this step.
2) D-arabino-Hex-3-ulose 6-phosphate <=> D-Fructose 6-phosphate. Reaction R05339. No gene is listed for this step.
3) D-Fructose 6-phosphate <=> D-Fructose 1,6-bisphosphate. ATP + D-Fructose 6-phosphate <=> ADP + D-Fructose 1,6-bisphosphate (R00756, EC 2.7.1.11). Catalysed by 6-phosphofructokinase 1: LI86_26175, LI86_26330; 6-phosphofructokinase 2: LI86_10430.
4) D-Fructose 1,6-bisphosphate <=> D-Glyceraldehyde 3-phosphate. D-Fructose 1,6-bisphosphate <=> Glycerone phosphate + D-Glyceraldehyde 3-phosphate (R01068, EC 4.1.2.13). Catalysed by fructose-bisphosphate aldolase, class II: LI86_04325, LI86_20870, LI86_26315; fructose-bisphosphate aldolase, class I: LI86_08360.

[Further reactions]
- N-Acetyl-L-citrulline => L-Citrulline. N-Acetyl-L-citrulline + H2O <=> Acetate + L-Citrulline (R09107, EC 3.5.1.16). Catalysed by acetylornithine deacetylase: LI86_26055.
- L-Threonine => 2-Oxobutanoate. L-Threonine <=> 2-Oxobutanoate + Ammonia (R00996, EC 4.3.1.19). Catalysed by threonine dehydratase: LI86_09825, LI86_25925.
- O-Phospho-L-homoserine => L-Threonine. O-Phospho-L-homoserine + H2O <=> L-Threonine + Orthophosphate (R01466, EC 4.2.3.1). Catalysed by threonine synthase: LI86_22755.
- Prephenate => L-Arogenate. Oxaloacetate + L-Arogenate <=> L-Aspartate + Prephenate (R01731, EC 2.6.1.57). Catalysed by aromatic-amino-acid transaminase: LI86_14420, LI86_25035.
- L-Arogenate => L-Phenylalanine. L-Arogenate <=> L-Phenylalanine + H2O + CO2 (R00691, EC 4.2.1.51, 4.2.1.91). Catalysed by cyclohexadienyl dehydratase: LI86_06220; chorismate mutase / prephenate dehydratase: pheA.
- D-Ribose 5-phosphate => 5-Phospho-alpha-D-ribose 1-diphosphate. ATP + D-Ribose 5-phosphate <=> AMP + 5-Phospho-alpha-D-ribose 1-diphosphate (R01049, EC 2.7.6.1). Catalysed by ribose-phosphate pyrophosphokinase: LI86_10125.
- L-Aspartate 4-semialdehyde => L-2,4-Diaminobutanoate. L-Glutamate + L-Aspartate 4-semialdehyde <=> 2-Oxoglutarate + L-2,4-Diaminobutanoate (R06977, EC 2.6.1.76). Catalysed by diaminobutyrate-2-oxoglutarate transaminase: LI86_12400.
- 3-Methyl-2-oxobutanoic acid => alpha-Isopropylmalate. alpha-Isopropylmalate + CoA <=> Acetyl-CoA + 3-Methyl-2-oxobutanoic acid + H2O (R01213, EC 2.3.3.13). Catalysed by 2-isopropylmalate synthase: LI86_06025, LI86_22345.
- alpha-Isopropylmalate => (2R,3S)-3-Isopropylmalate. (2R,3S)-3-Isopropylmalate <=> alpha-Isopropylmalate (R10170, EC 4.2.1.33). Catalysed by 3-isopropylmalate/(R)-2-methylmalate dehydratase large subunit: LI86_22355; 3-isopropylmalate/(R)-2-methylmalate dehydratase small subunit: leuD.
- (2R,3S)-3-Isopropylmalate => 4-Methyl-2-oxopentanoate. (2R,3S)-3-Isopropylmalate + NAD+ <=> 4-Methyl-2-oxopentanoate + CO2 + NADH + H+ (R10052, EC 1.1.1.85). Catalysed by 3-isopropylmalate dehydrogenase: LI86_22350.
- L-Aspartate <=> Oxaloacetate. L-Aspartate + 2-Oxoglutarate <=> Oxaloacetate + L-Glutamate (R00355, EC 2.6.1.1). Catalysed by aspartate aminotransferase: LI86_17260.
- L-Aspartate => L-Asparagine. ATP + L-Aspartate + Ammonia <=> AMP + Diphosphate + L-Asparagine (R00483, EC 6.3.1.1). Catalysed by aspartate--ammonia ligase: LI86_26555.
- L-Aspartate => L-Asparagine. ATP + L-Aspartate + L-Glutamine + H2O <=> AMP + Diphosphate + L-Asparagine + L-Glutamate (R00578, EC 6.3.5.4). Catalysed by asparagine synthase (glutamine-hydrolysing): asnB (LI86_18615).
- L-Glutamate => L-Glutamine. ATP + L-Glutamate + Ammonia <=> ADP + Orthophosphate + L-Glutamine (R00253, EC 6.3.1.2). Catalysed by glutamine synthetase: glnA (LI86_26415).
- L-Glutamine => L-Glutamate. 2 L-Glutamate + NADP+ <=> L-Glutamine + 2-Oxoglutarate + NADPH + H+ (R00114, EC 1.4.1.13). Catalysed by glutamate synthase (NADPH) large chain: gltB (LI86_02595); glutamate synthase (NADPH) small chain: LI86_02590.
- L-Threonine <=> Glycine. L-Threonine <=> Glycine + Acetaldehyde (R00751, EC 4.1.2.48). Catalysed by threonine aldolase: LI86_17530.
- Glycine <=> L-Serine. 5,10-Methylenetetrahydrofolate + Glycine + H2O <=> Tetrahydrofolate + L-Serine (R00945, EC 2.1.2.1). Catalysed by glycine hydroxymethyltransferase: LI86_06665.
- L-Serine => Pyruvate. L-Serine <=> Pyruvate + Ammonia (R00220, EC 4.3.1.17, 4.3.1.19). Catalysed by L-serine dehydratase: LI86_05385, LI86_09630; threonine dehydratase: LI86_09825, LI86_25925.
- 2-Oxoglutarate <=> L-Glutamate. L-Alanine + 2-Oxoglutarate <=> Pyruvate + L-Glutamate (R00258, EC 2.6.1.2). Catalysed by alanine-synthesizing transaminase: LI86_07670.
- (S)-1-Pyrroline-5-carboxylate => L-Proline. L-Proline + NAD+ <=> (S)-1-Pyrroline-5-carboxylate + NADH + H+ (R01248, EC 1.5.1.2). Catalysed by pyrroline-5-carboxylate reductase: LI86_20970.
- O-Phospho-L-serine => L-Cysteine. O-Phospho-L-serine + Hydrogen sulfide <=> L-Cysteine + Orthophosphate (R07274, EC 2.5.1.47). Catalysed by cysteine synthase: LI86_07245, LI86_20560.
- O-Acetyl-L-serine => S-Sulfo-L-cysteine. O-Acetyl-L-serine + Thiosulfate <=> S-Sulfo-L-cysteine + Acetate (R03132, EC 2.5.1.144). Catalysed by S-sulfo-L-cysteine synthase (O-acetyl-L-serine-dependent): cysM (LI86_07200).
- L-Histidinol => L-Histidine. L-Histidinol + 2 NAD+ + H2O <=> L-Histidine + 2 NADH + 2 H+ (R01158, EC 1.1.1.23). Catalysed by histidinol dehydrogenase: hisD.
- L-Leucine <=> 4-Methyl-2-oxopentanoate. L-Leucine + 2-Oxoglutarate <=> 4-Methyl-2-oxopentanoate + L-Glutamate (R01090, EC 2.6.1.42). Catalysed by branched-chain amino acid aminotransferase: LI86_25935.

[Modules complete in this genome]
- Valine/isoleucine biosynthesis, pyruvate => valine / 2-oxobutanoate => isoleucine (M00019)
- Serine biosynthesis, glycerate-3P => serine (M00020)
- Cysteine biosynthesis, serine => cysteine (M00021)
- Shikimate pathway, phosphoenolpyruvate + erythrose-4P => chorismate (M00022)
- Tryptophan biosynthesis, chorismate => tryptophan (M00023)
- Phenylalanine biosynthesis, chorismate => phenylpyruvate => phenylalanine (M00024)
- Tyrosine biosynthesis, chorismate => HPP => tyrosine (M00025)
- Histidine biosynthesis, PRPP => histidine (M00026)
- Ornithine biosynthesis, glutamate => ornithine (M00028)
- Cysteine biosynthesis, homocysteine + serine => cysteine (M00338)
- Citrate cycle, first carbon oxidation, oxaloacetate => 2-oxoglutarate (M00010)
- Glycolysis, core module involving three-carbon compounds (M00002)
- PRPP biosynthesis, ribose-5P => PRPP (M00005)
- Pentose phosphate pathway, non-oxidative phase, fructose-6P => ribose-5P (M00007)
- Proline biosynthesis, glutamate => proline (M00015)
- Lysine biosynthesis, succinyl-DAP pathway, aspartate => lysine (M00016)
- Methionine biosynthesis, aspartate => homoserine => methionine (M00017)
- Threonine biosynthesis, aspartate => homoserine => threonine (M00018)
- Isoleucine biosynthesis, threonine => 2-oxobutanoate => isoleucine (M00570)
- Leucine biosynthesis, 2-oxoisovalerate => 2-oxoisocaproate (M00432)
- Arginine biosynthesis, ornithine => arginine (M00844)
